syneco_glucose_bofdat (SBGlab/GEM-Synechococcus-elongatus-PCC-7942-iMS837): Cofactor biosynthesis: Vitamin B12
Organism: Synechococcus elongatus PCC 7942 = FACHB-805
4 reactions and 5 genes.
The model file names no subsystems; reactions are grouped by the subsystem or pathway that their identifiers have in BiGG, VMH, KEGG or MetaCyc, so a group may be only a fragment of its pathway.

- H+ + NADH + Oxygen + Precorrin 3A -> H2O + NAD+ + Precorrin 3B in the cytosol. Precorrin-3B synthase, encoded by Synpcc7942_1851.
- H+ + Precorrin 8X <-> Hydrogenobyrinate in the cytosol. Precorrin-8X methylmutase (EC 5.4.99.61), encoded by Synpcc7942_1852.
- 2 ATP + 2 L-Glutamine + 2 H2O + Hydrogenobyrinate -> 2 ADP + 2 L-Glutamate + 2 H+ + Hydrogenobyrinate a,c diamide + 2 Orthophosphate in the cytosol. Hydrogenobyrinic acid a,c-diamide synthase, encoded by Synpcc7942_1855.
- 2 S-Adenosyl-L-methionine + Fe2+ + NAD+ + Uroporphyrinogen III -> 2 S-Adenosyl-L-homocysteine + 5 H+ + NADH + siroheme in the cytosol. Siroheme synthsis, encoded by Synpcc7942_2610 and Synpcc7942_2611.

Genes: Synpcc7942_1851, Synpcc7942_1855, Synpcc7942_1852, Synpcc7942_2610, Synpcc7942_2611